Lactobacillus rhamnosus strain 319_LRHA (Tjmoutinho/Lactobacillus): Peptidoglycan biosynthesis
Organism: Lacticaseibacillus rhamnosus
7 reactions and 5 genes.
The model file names no subsystems; reactions are grouped by the subsystem or pathway that their identifiers have in BiGG, VMH, KEGG or MetaCyc, so a group may be only a fragment of its pathway.

- ATP + L-Lysine + UDP-N-acetylmuramoyl-L-alanyl-D-glutamate <-> ADP + Phosphate + H+ + UDP-N-acetylmuramoyl-L-alanyl-D-glutamyl-L-lysine in the cytosol. UDP-N-acetylmuramoyl-L-alanyl-D-glutamate:L-lysine gamma-ligase (ADP-forming) (EC 6.3.2.7), encoded by 47715__SBML_DOTiSBML_DOT__peg_._1391.
- H2O + Bactoprenyl diphosphate -> Phosphate + 2 H+ + Undecaprenylphosphate in the cytosol. Undecaprenyl-diphosphate phosphohydrolase (EC 3.6.1.27), encoded by 47715__SBML_DOTiSBML_DOT__peg_._1148.
- Undecaprenylphosphate + UDPMurAc(oyl-L-Ala-D-gamma-Glu-L-Lys-D-Ala-D-Ala) <-> UMP + MurAc(oyl-L-Ala-D-gamma-Glu-L-Lys-D-Ala-D-Ala)-diphospho- undecaprenol in the cytosol. UDPMurAc(oyl-L-Ala-D-gamma-Glu-L-Lys-D-Ala-D-Ala):undecaprenyl-phosphate phospho-N-acetylmuramoyl-pentapeptide-transferase (EC 2.7.8.13), encoded by 47715__SBML_DOTiSBML_DOT__peg_._1691.
- Undecaprenylphosphate + UDP-N-acetylmuramoyl-L-alanyl-D-glutamyl-6-carboxy-L-lysyl-D-alanyl- D-alanine <-> UMP + Undecaprenyl-diphospho-N-acetylmuramoyl-L-alanyl-D-glutamyl-meso-2-6-diaminopimeloyl-D-alanyl-D-alanine in the cytosol. UDP-N-acetylmuramoyl-L-alanyl-gamma-D-glutamyl-meso-2,6-diaminopimeloyl-D-alanyl-D-alanine:undecaprenyl-phosphate phospho-N-acetylmuramoyl-pentapeptide-transferase (EC 2.7.8.13), encoded by 47715__SBML_DOTiSBML_DOT__peg_._1691.
- UDP-N-acetylglucosamine + Undecaprenyl-diphospho-N-acetylmuramoyl-L-alanyl-D-glutamyl-meso-2-6-diaminopimeloyl-D-alanyl-D-alanine <-> UDP + Undecaprenyl-diphospho-N-acetylmuramoyl--N-acetylglucosamine-L-ala-D-glu-meso-2-6-diaminopimeloyl-D-ala-D-ala in the cytosol. UDP-N-acetyl-D-glucosamine:undecaprenyl-diphospho-N-acetylmuramoyl-L-alanyl-gamma-D-glutamyl-meso-2,6-diaminopimeloyl-D-alanyl-D-alanine 4-beta-N-acetylglucosaminlytransferase (EC 2.4.1.227), encoded by 47715__SBML_DOTiSBML_DOT__peg_._1689.
- UDP-N-acetylglucosamine + MurAc(oyl-L-Ala-D-gamma-Glu-L-Lys-D-Ala-D-Ala)-diphospho- undecaprenol <-> UDP + Undecaprenyl-diphospho-N-acetylmuramoyl-(N-acetylglucosamine)-L-alanyl-gamma-D-glutamyl-L-lysyl-D-alanyl-D-alanine in the cytosol. UDP-N-acetyl-D-glucosamine:N-acetyl-alpha-D-muramyl(oyl-L-Ala-gamma-D-Glu-L-Lys-D-Ala-D-Ala)-diphosphoundecaprenol 4-beta-N-acetylglucosaminlytransferase (EC 2.4.1.227), encoded by 47715__SBML_DOTiSBML_DOT__peg_._1689.
- ATP + NH3 + Undecaprenyl-diphospho-N-acetylmuramoyl-(N-acetylglucosamine)-L-alanyl-gamma-D-glutamyl-L-lysyl-D-alanyl-D-alanine -> ADP + Phosphate + H+ + Undecaprenyl-diphospho-N-acetylmuramoyl-(N-acetylglucosamine)-L-alanyl-D-isoglutaminyl-L-lysyl-D-alanyl-D-alanine in the cytosol. Undecaprenyl-diphospho-N-acetylmuramoyl-(N-acetylglucosamine)-L-alanyl-gamma-D-glutamyl-L-lysyl-D-alanyl-D-alanine:ammonia ligase (ADP-forming) (EC 6.3.5.-), encoded by 47715__SBML_DOTiSBML_DOT__peg_._1503.

Genes: 47715__SBML_DOTiSBML_DOT__peg_._1689, 47715__SBML_DOTiSBML_DOT__peg_._1691, 47715__SBML_DOTiSBML_DOT__peg_._1391, 47715__SBML_DOTiSBML_DOT__peg_._1503, 47715__SBML_DOTiSBML_DOT__peg_._1148